One subsystem of Leptolyngbya_sp.O-77 (paromita98/RECONSTRUCTION-OF-GENOME-SCALE-METABOLIC-MODEL), a genome-scale metabolic model of an organism or community that the file does not name: 6 reactions and 2 genes.

reaction | equation | compartment | EC | gene rule | PMID
N6-(L-1,3-Dicarboxypropyl)-L-lysine:NADP+ oxidoreductase (L-lysine-forming) | H2O + NADP + Saccharopine <=> H+ + 2-Oxoglutarate + NADPH + L-Lysine | cytosol | 1.5.1.8 | NZ_AP017367_1_4378289_4379476 | -
L-2-Aminoadipate:2-oxoglutarate aminotransferase | 2-Oxoglutarate + L-2-Aminoadipate <=> L-Glutamate + 2-Oxoadipate | cytosol | 2.6.1.39 | NZ_AP017367_1_1030389_1029223 | -
N6-(L-1,3-Dicarboxypropyl)-L-lysine:NAD+ oxidoreductase | H2O + NAD + Saccharopine <=> H+ + L-Glutamate + NADH + 2-Aminoadipate 6-semialdehyde | cytosol | 1.5.1.9 | NZ_AP017367_1_4378289_4379476 | -
L-2-Aminoadipate-6-semialdehyde:NAD+ 6-oxidoreductase | H2O + NAD + 2-Aminoadipate 6-semialdehyde <=> 2 H+ + NADH + L-2-Aminoadipate | cytosol | 1.2.1.31 | - | -
L-2-Aminoadipate-6-semialdehyde:NADP+ 6-oxidoreductase | H2O + NADP + 2-Aminoadipate 6-semialdehyde <=> 2 H+ + NADPH + L-2-Aminoadipate | cytosol | 1.2.1.31 | - | -
L-2-Aminoadipate-6-semialdehyde:NAD(P)+ 6-oxidoreductase | PPi + alpha-Aminoadipoyl-C6-AMP => ATP + L-2-Aminoadipate | cytosol | 1.2.1.31 | - | -

Subsystem: L-lysine degradation XI (mammalian)